Purine catabolism in Enterococcus faecalis B878
Subsystem of AGORA2 Enterococcus faecalis B878, a genome-scale metabolic model of Enterococcus faecalis B878, version 2.01. It holds 12 reactions and 12 genes.

1. 5aizc decarboxylase (5AIZCDC), EC 4.1.1.21
   5-amino-1-(5-phospho-D-ribosyl)imidazole-4-carboxylate + H+ → 5-amino-1-(5-phospho-D-ribosyl)imidazole + CO2  (cytosol)
   Genes: ((SAY_RS11430 or SAY_RS13965) and SAY_RS11435) or (SAY_RS13965 or SAY_RS11430) or SAY_RS11435

2. Adenosine Deaminase (ADA), EC 3.5.4.4
   Adenosine + H2O + H+ → Inosine + Ammonium  (cytosol)
   Genes: SAY_RS18895

3. Purine-Nucleoside Phosphorylase (Inosine) (PUNP5), EC 2.4.2.1, 2.4.2.15
   Inosine + phosphate ⇌ Hypoxanthine + alpha-D-Ribose 1-phosphate  (cytosol)
   Genes: SAY_RS18955 or SAY_RS18960

4. Purine-Nucleoside Phosphorylase (Deoxyinosine) (PUNP6), EC 2.4.2.1, 2.4.2.4
   Deoxyinosine + phosphate ⇌ 2-Deoxy-D-ribose 1-phosphate + Hypoxanthine  (cytosol)
   Genes: SAY_RS18960 or SAY_RS18955

5. Purine-Nucleoside Phosphorylase (Deoxyadenosine) (PUNP2), EC 2.4.2.1
   2-deoxyadenosine + phosphate ⇌ 2-Deoxy-D-ribose 1-phosphate + Adenine  (cytosol)
   Genes: SAY_RS18955 or SAY_RS18960

6. Purine-Nucleoside Phosphorylase (Deoxyguanosine) (PUNP4), EC 2.4.2.1, 2.4.2.4
   Deoxyguanosine + phosphate ⇌ 2-Deoxy-D-ribose 1-phosphate + Guanine  (cytosol)
   Genes: SAY_RS18960 or SAY_RS18955

7. Purine-Nucleoside Phosphorylase (Guanosine) (PUNP3), EC 2.4.2.1, 2.4.2.15
   Guanosine + phosphate ⇌ Guanine + alpha-D-Ribose 1-phosphate  (cytosol)
   Genes: SAY_RS18960 or SAY_RS18955

8. adenosine hydrolase (ADNUC), EC 3.2.2.8
   Adenosine + H2O → Adenine + D-ribose  (cytosol)
   Genes: SAY_RS12055

9. allantoinase (ALLTN), EC 3.5.2.5
   Allantoin + H2O → allantoate + H+  (cytosol)
   Genes: SAY_RS16875

10. 5-Nucleotidase (IMP) (NTD11), EC 3.1.3.5, 3.1.3.99
   H2O + IMP → Inosine + phosphate  (cytosol)
   Genes: SAY_RS18580

11. xanthine phosphoribosyltransferase (XPPT), EC 2.4.2.22, 2.4.2.8
   5-Phospho-alpha-D-ribose 1-diphosphate + Xanthine → Diphosphate + Xanthosine 5-phosphate  (cytosol)
   Genes: SAY_RS19315 or SAY_RS13980

12. Xanthine:NAD+ Oxidoreductase (r0502), EC 1.17.1.4
   H2O + NAD+ + Xanthine → H+ + NADH + Urate  (cytosol)
   Genes: SAY_RS14775 and SAY_RS14775 and unknown gene

Genes: SAY_RS11430, SAY_RS13965, SAY_RS11435, SAY_RS18895, SAY_RS12055, SAY_RS16875, SAY_RS18580, SAY_RS18955, SAY_RS18960, SAY_RS19315, SAY_RS13980, SAY_RS14775